553190.4 (emmamglass/Gardnerella_Pangenome): Peptidoglycan biosynthesis
Organism: Gardnerella vaginalis 409-05
7 reactions and 11 genes.
The model file names no subsystems; reactions are grouped by the subsystem or pathway that their identifiers have in BiGG, VMH, KEGG or MetaCyc, so a group may be only a fragment of its pathway.
The model names genes by KEGG entries, such as gva:HMPREF0424_0032. These are probably homologs, not this organism's own genes.

- Bactoprenyl diphosphate → Undecaprenyl-diphospho-N-acetylmuramoyl--N-acetylglucosamine-L-ala-D-glu-meso-2-6-diaminopimeloyl-D-ala-D-ala in the cytosol. [Poly-N-Acetyl-D-Glucosaminyl-(1->4)-(N-Acetyl-D-Muramoylpentapeptide)]-Diphosphoundecaprenol:[N-Acetyl-D-Glucosaminyl-(1->4)-N-Acetyl-D-Muramoylpentapeptide]-Diphosphoundecaprenol Polysaccharidetransferase (EC 2.4.1.129), encoded by gva:HMPREF0424_0032 or cpy:Cphy_1337 or mbur:EQU24_06195 or mars:A8C75_22115 or gar:AOZ07_00125.
- Undecaprenyl-diphospho-N-acetylmuramoyl-L-alanyl-D-glutamyl-meso-2-6-diaminopimeloyl-D-alanyl-D-alanine + UDP-N-acetylglucosamine ⇌ Undecaprenyl-diphospho-N-acetylmuramoyl--N-acetylglucosamine-L-ala-D-glu-meso-2-6-diaminopimeloyl-D-ala-D-ala + UDP in the cytosol. Udp-N-Acetyl-D-Glucosamine:Undecaprenyl-Diphospho-N-Acetylmuramoyl-L-Alanyl-Gamma-D-Glutamyl-Meso-2,6-Diaminopimeloyl-D-Alanyl-D-Alanine 4-Beta-N-Acetylglucosaminlytransferase (EC 2.4.1.227), encoded by gva:HMPREF0424_1101 or lxy:O159_16300.
- UDP-N-acetylmuramoyl-L-alanyl-D-glutamyl-L-lysine + ATP + Ala-Ala ⇌ UDP-N-acetylmuramoyl-L-alanyl-D-glutamyl-L-lysyl-D-alanyl-D-alanine + ADP + Phosphate + H+ in the cytosol. Udp-N-Acetylmuramoyl-L-Alanyl-D-Glutamyl-L-Lysine:Alanyl-D-Alanine Ligase (Adp-Forming) (EC 6.3.2.10), encoded by slac:SKTS_14590 or gva:HMPREF0424_1105.
- Bactoprenyl diphosphate + H2O → Phosphate + 2 H+ + Undecaprenylphosphate in the cytosol. Undecaprenyl-diphosphate phosphohydrolase (EC 3.6.1.27), encoded by slu:KE3_1649.
- Undecaprenylphosphate + UDPMurAc(oyl-L-Ala-D-gamma-Glu-L-Lys-D-Ala-D-Ala) ⇌ MurAc(oyl-L-Ala-D-gamma-Glu-L-Lys-D-Ala-D-Ala)-diphospho- undecaprenol + UMP in the cytosol. Udpmurac(Oyl-L-Ala-D-Gamma-Glu-L-Lys-D-Ala-D-Ala):Undecaprenyl-Phosphate Phospho-N-Acetylmuramoyl-Pentapeptide-Transferase (EC 2.7.8.13), encoded by gva:HMPREF0424_1104.
- Undecaprenylphosphate + UDP-N-acetylmuramoyl-L-alanyl-D-glutamyl-6-carboxy-L-lysyl-D-alanyl- D-alanine ⇌ Undecaprenyl-diphospho-N-acetylmuramoyl-L-alanyl-D-glutamyl-meso-2-6-diaminopimeloyl-D-alanyl-D-alanine + UMP in the cytosol. Udp-N-Acetylmuramoyl-L-Alanyl-Gamma-D-Glutamyl-Meso-2,6-Diaminopimeloyl-D-Alanyl-D-Alanine:Undecaprenyl-Phosphate Phospho-N-Acetylmuramoyl-Pentapeptide-Transferase (EC 2.7.8.13), encoded by gva:HMPREF0424_1104.
- UDP-N-acetylglucosamine + MurAc(oyl-L-Ala-D-gamma-Glu-L-Lys-D-Ala-D-Ala)-diphospho- undecaprenol ⇌ Undecaprenyl-diphospho-N-acetylmuramoyl-(N-acetylglucosamine)-L-alanyl-gamma-D-glutamyl-L-lysyl-D-alanyl-D-alanine + UDP in the cytosol. Udp-N-Acetyl-D-Glucosamine:N-Acetyl-Alpha-D-Muramyl(Oyl-L-Ala-Gamma-D-Glu-L-Lys-D-Ala-D-Ala)-Diphosphoundecaprenol 4-Beta-N-Acetylglucosaminlytransferase (EC 2.4.1.227), encoded by gva:HMPREF0424_1101 or lxy:O159_16300.

Genes: gva:HMPREF0424_0032, cpy:Cphy_1337, mbur:EQU24_06195, mars:A8C75_22115, gar:AOZ07_00125, slac:SKTS_14590, gva:HMPREF0424_1105, gva:HMPREF0424_1104, slu:KE3_1649, gva:HMPREF0424_1101, lxy:O159_16300